Organism: Saccharomyces cerevisiae S288C
Source: YMDB

## Proteins
Probable 1-acyl-sn-glycerol-3-phosphate acyltransferase (SLC1, YDL052C, P33333); Glycerol-3-phosphate O-acyltransferase 1 (GPT1, YBL011W, P32784); Glycerol-3-phosphate O-acyltransferase 2 (GPT2, YKR067W, P36148); Lysophospholipid acyltransferase (ALE1, YOR175C, Q08548); CDP-diacylglycerol--glycerol-3-phosphate 3-phosphatidyltransferase (PGS1, YCL004W, P25578); Phosphatidate cytidylyltransferase (CDS1, YBR029C, P38221); Cardiolipin synthase (CRD1, YDL142C, Q07560); Lipase 5 (TGL5, YOR081C, Q12043); Lipase 4 (TGL4, YKR089C, P36165); Phosphatidylglycerophosphatase GEP4, mitochondrial (GEP4, YHR100C, P38812); Taz1p (N1NWI7); Cld1p (N1P9W4); Mitochondrial distribution and morphology protein 35 (MDM35, YKL053C-A, O60200); Mitochondrial distribution and morphology protein 10 (MDM10, YAL010C, P18409); Maintenance of mitochondrial morphology protein 1 (MMM1, YLL006W, P41800); Mitochondrial distribution and morphology protein 34 (MDM34, YGL219C, P53083); Phosphatidate cytidylyltransferase, mitochondrial (TAM41, YGR046W, P53230); Protein UPS1, mitochondrial (UPS1, YLR193C, Q05776); Lysophosphatidic acid:oleoyl-CoA acyltransferase 1 (LOA1, YPR139C, Q06508); Mitochondrial distribution and morphology protein 12 (MDM12, YOL009C, Q92328)

## Metabolites
Coenzyme A; Glycerol 3-phosphate; Pyrophosphate; LPA(16:0/0:0); Cytidine triphosphate; Palmityl-CoA; Dihydroxyacetone phosphate; Cytidine monophosphate; NADPH; NADP; hexadec-2-enoyl-CoA; palmitoyl-CoA; hydron; water; phosphate; PA(16:0/16:1(9Z)); CL(15:1(9Z)/16:1(11Z)/16:1(9Z)/23:1(11Z)); 1-MLCL(0:0/16:0/16:0/16:0); 2-MLCL(16:0/16:0/16:0/0:0); CDP-DG(15:1(9Z)/16:1(11Z)); CDP-DG(16:1(9Z)/23:1(11Z)); PA(15:1(9Z)/16:1(11Z)); PGP(15:1(9Z)/16:1(11Z)); PG(15:1(9Z)/16:1(11Z)); Glycerone phosphate

## Reactions of these enzymes among the pathway's metabolites
1. PA(15:1(9Z)/16:1(11Z)) + Hydrogen Ion + Cytidine triphosphate => Pyrophosphate + CDP-DG(15:1(9Z)/16:1(11Z)); enzyme: Phosphatidate cytidylyltransferase (CDS1), Phosphatidate cytidylyltransferase, mitochondrial (TAM41)
2. CDP-DG(15:1(9Z)/16:1(11Z)) + Glycerol 3-phosphate => PGP(15:1(9Z)/16:1(11Z)) + Hydrogen Ion + Cytidine monophosphate; enzyme: CDP-diacylglycerol--glycerol-3-phosphate 3-phosphatidyltransferase (PGS1)
3. PGP(15:1(9Z)/16:1(11Z)) + Water => Phosphate + PG(15:1(9Z)/16:1(11Z)); enzyme: Phosphatidylglycerophosphatase GEP4, mitochondrial (GEP4)
4. PG(15:1(9Z)/16:1(11Z)) + CDP-DG(16:1(9Z)/23:1(11Z)) => Cytidine monophosphate + Hydrogen Ion + CL(15:1(9Z)/16:1(11Z)/16:1(9Z)/23:1(11Z)); enzyme: Cardiolipin synthase (CRD1)
5. CL(15:1(9Z)/16:1(11Z)/16:1(9Z)/23:1(11Z)) => 1-MLCL(0:0/16:0/16:0/16:0); enzyme: Cld1p (N1P9W4)
6. 2-MLCL(16:0/16:0/16:0/0:0) => CL(15:1(9Z)/16:1(11Z)/16:1(9Z)/23:1(11Z)); enzyme: Taz1p (N1NWI7)

Pathway: Cardiolipin Biosynthesis CL(15:1(9Z)/16:1(11Z)/16:1(9Z)/23:1(11Z)) (PW012348)